Cardiolipin Biosynthesis CL(a-13:0/14:0/a-15:0/16:0) (SMP0230690)

Organism: Homo sapiens
Category: Metabolite Pathway / Metabolic

Summary:
Cardiolipin (CL) is an important component of the inner mitochondrial membrane where it constitutes about 20% of the total lipid composition. It is essential for the optimal function of numerous enzymes that are involved in mitochondrial energy metabolism (Wikipedia). Cardiolipin biosynthesis occurs mainly in the mitochondria, but there also exists an alternative synthesis route for CDP-diacylglycerol that takes place in the endoplasmic reticulum. This second route may supplement this pathway. All membrane-localized enzymes are coloured dark green in the image. First, dihydroxyacetone phosphate (or glycerone phosphate) from glycolysis is used by the cytosolic enzyme glycerol-3-phosphate dehydrogenase [NAD(+)] to synthesize sn-glycerol 3-phosphate. Second, the mitochondrial outer membrane enzyme glycerol-3-phosphate acyltransferase esterifies an acyl-group to the sn-1 position of sn-glycerol 3-phosphate to form 1-acyl-sn-glycerol 3-phosphate (lysophosphatidic acid or LPA). Third, the enzyme 1-acyl-sn-glycerol-3-phosphate acyltransferase converts LPA into phosphatidic acid (PA or 1,2-diacyl-sn-glycerol 3-phosphate) by esterifying an acyl-group to the sn-2 position of the glycerol backbone. PA is then transferred to the inner mitochondrial membrane to continue cardiolipin synthesis. Fourth, magnesium-dependent phosphatidate cytidylyltransferase catalyzes the conversion of PA into CDP-diacylglycerol. Fifth, CDP-diacylglycerol--glycerol-3-phosphate 3-phosphatidyltransferase synthesizes phosphatidylglycerophosphate (PGP). Sixth, phosphatidylglycerophosphatase and protein-tyrosine phosphatase dephosphorylates PGP to form phosphatidylglycerol (PG). Last, cardiolipin synthase catalyzes the synthesis of cardiolipin by transferring a phosphatidyl group from a second CDP-diacylglycerol to PG. It requires a divalent metal cation cofactor.

References:
PMID 16678169, PMID 21173190, PMID 22409430, PMID 18238778, PMID 24549054, PMID 7772607, PMID 14702039, PMID 17974005